Clostridium difficile R20291 (csbl/Jenior_CdifficileGENRE_2021): Butanoate metabolism
Organism: Clostridioides difficile R20291
9 reactions and 11 genes.
The model file names no subsystems; reactions are grouped by the subsystem or pathway that their identifiers have in BiGG, VMH, KEGG or MetaCyc, so a group may be only a fragment of its pathway.

1. (R)-Acetoin racemase, EC 5.1.2.4
   ACTN <-> (S)-Acetoin  (cytosol)
   Genes: 645463.3.peg.2356 or 645463.3.peg.2621 or 645463.3.peg.3114

2. 4-Hydroxybutanoate:NAD+ oxidoreductase, EC 1.1.1.61, 1.2.1.16
   NAD + 4-Hydroxybutanoate <-> NADH + H+ + 4-Oxobutanoate  (cytosol)
   Genes: 645463.3.peg.2375

3. Succinate semialdehyde dehydrogenase, EC 1.2.1.76
   NADPH + H+ + Succinyl-CoA <-> NADP + CoA + 4-Oxobutanoate  (cytosol)
   Genes: 645463.3.peg.2379

4. Acetoacetate:CoA ligase (AMP-forming), EC 6.2.1.16
   ATP + CoA + Acetoacetate -> PPi + AMP + H+ + Acetoacetyl-CoA  (cytosol)
   Genes: 645463.3.peg.2969

5. acetyl-CoA: 4-hydroxybutanoate CoA transferase, EC 2.8.3.-
   Acetyl-CoA + 4-Hydroxybutanoate <-> Acetate + 4-Hydroxybutyryl-CoA  (cytosol)
   Genes: 645463.3.peg.2376

6. 4-hydroxybutanoyl-CoA hydro-lyase, EC 4.2.1.120
   4-Hydroxybutyryl-CoA <-> H2O + 3-Butenoyl-CoA  (cytosol)
   Genes: 645463.3.peg.2378

7. Vinylacetyl-CoA delta3-delta2-isomerase, EC 5.3.3.3
   3-Butenoyl-CoA <-> Crotonyl-CoA  (cytosol)
   Genes: 645463.3.peg.2378

8. Phosphate butyrltransferase, EC 2.3.1.19
   Phosphate + Butyryl-CoA <-> CoA + Butanoylphosphate  (cytosol)
   Genes: 645463.3.peg.125

9. ATP:butanoate 1-phosphotransferase, EC 2.7.2.7
   ADP + Butanoylphosphate -> ATP + Butyrate  (cytosol)
   Genes: 645463.3.peg.126 or 645463.3.peg.2416